Carbohydrate Metabolism in Lactiplantibacillus plantarum WCFS1
Subsystem of Model Exported from COBRA Toolbox (saranicolesousa/Project), a genome-scale metabolic model of Lactiplantibacillus plantarum WCFS1. It holds 8 reactions and 8 genes.
The model file names no subsystems; reactions are grouped by the subsystem or pathway that their identifiers have in BiGG, VMH, KEGG or MetaCyc, so a group may be only a fragment of its pathway.

1. storagemobilisation of glycogen (GLYCOGENt)
   glycogen [extra_organism] ⇌ glycogen [cytosol]

2. mannitol transport in via proton symport (MNLt6)
   H [extra_organism] + D Mannitol [extra_organism] ⇌ H [cytosol] + D Mannitol [cytosol]

3. undecaprenol kinase (UDCPKr)
   ATP + Undecaprenol → ADP + H + Undecaprenyl phosphate  (cytosol)
   Genes: COBRAProtein375

4. D glucose transport inout via proton symporter (GLCt2)
   D Glucose [extra_organism] + H [extra_organism] ⇌ D Glucose [cytosol] + H [cytosol]

5. dTDP 4 dehydrorhamnose reductase (TDPDRR), EC 1.1.1.133
   dTDP 4 dehydro 6 deoxy L mannose + H + Nicotinamide adenine dinucleotide phosphate reduced ⇌ dTDP 6 deoxy L mannose + NADP+  (cytosol)
   Genes: COBRAProtein473

6. mannitol 1 phosphatase (MNLP)
   H2O + D Mannitol 1 phosphate → D Mannitol + Phosphate  (cytosol)

7. acetolactate decarboxylase (ACLDC), EC 4.1.1.5
   S 2 Acetolactate + H → R Acetoin + CO2  (cytosol)
   Genes: COBRAProtein716

8. lactate racemase (LacR), EC 5.1.2.1
   L Lactate ⇌ D Lactate  (cytosol)
   Genes: COBRAProtein725 and COBRAProtein724 and COBRAProtein727 and COBRAProtein726 and COBRAProtein728